m9-EX_glc__D_e:10.0-EX_gly_e:3.33Context_Model (extrevaro/e-merlin): Glycerophospholipid metabolism
Organism: Escherichia coli str. K-12 substr. MG1655
79 reactions and 13 genes.
The model file names no subsystems; reactions are grouped by the subsystem or pathway that their identifiers have in BiGG, VMH, KEGG or MetaCyc, so a group may be only a fragment of its pathway.

1. Aldose reductase (acetol) (ALR4x)
   Acetol cytosol + H+ + Nicotinamide adenine dinucleotide - reduced → (R)-Propane-1,2-diol + Nicotinamide adenine dinucleotide  (cytosol)
   Genes: gldA [b3945]

2. Cyclopropane fatty acid synthase (Phosphatidylglycerol, n-C16:0) (CFAS160G), EC 2.1.1.79
   2 S-Adenosyl-L-methionine + Phosphatidylglycerol (dihexadec-9-enoyl, n-C16:1) → 2 S-Adenosyl-L-homocysteine + Cyclopropane phosphatidylglycerol (dihexadec-9,10-cyclo-anoyl, n-C16:0 cyclo) + 2 H+  (cytosol)
   Genes: cfa [b1661]

3. Cyclopropane fatty acid synthase (Phosphatidylglycerol, n-C18:0) (CFAS180G), EC 2.1.1.79
   2 S-Adenosyl-L-methionine + Phosphatidylglycerol (dioctadec-11-enoyl, n-C18:1) → 2 S-Adenosyl-L-homocysteine + Cyclopropane phosphatidylglycerol (dioctadec-11,12-cyclo-anoyl, n-C18:0 cyclo) + 2 H+  (cytosol)
   Genes: cfa [b1661]

4. Cardiolipin synthase (periplasmic, n-C12:0) (CLPNS120pp)
   2 Phosphatidylglycerol (didodecanoyl, n-C12:0) ⇌ Cardiolipin (tetradodecanoyl, n-C12:0) + Glycerol  (periplasm)
   Genes: clsB [b0789] or clsA [b1249]

5. Cardiolipin synthase (periplasmic, n-C14:0) (CLPNS140pp)
   2 Phosphatidylglycerol (ditetradecanoyl, n-C14:0) ⇌ Cardiolipin (tetratetradecanoyl, n-C14:0) + Glycerol  (periplasm)
   Genes: clsB [b0789] or clsA [b1249]

6. Cardiolipin synthase (periplasmic, n-C14:1) (CLPNS141pp)
   2 Phosphatidylglycerol (ditetradec-7-enoyl, n-C14:1) ⇌ Cardiolipin (tetratetradec-7-enoyl, n-C14:1) + Glycerol  (periplasm)
   Genes: clsB [b0789] or clsA [b1249]

7. Cardiolipin synthase (periplasmic, n-C16:0) (CLPNS160pp)
   2 Phosphatidylglycerol (dihexadecanoyl, n-C16:0) ⇌ Cardiolipin (tetrahexadecanoyl, n-C16:0) + Glycerol  (periplasm)
   Genes: clsB [b0789] or clsA [b1249]

8. Cardiolipin synthase (periplasmic, n-C16:1) (CLPNS161pp)
   2 Phosphatidylglycerol (dihexadec-9-enoyl, n-C16:1) ⇌ Cardiolipin (tetrahexadec-9-enoyl, n-C16:1) + Glycerol  (periplasm)
   Genes: clsB [b0789] or clsA [b1249]

9. Cardiolipin synthase (periplasmic, n-C18:0) (CLPNS180pp)
   2 Phosphatidylglycerol (dioctadecanoyl, n-C18:0) ⇌ Cardiolipin (tetraoctadecanoyl, n-C18:0) + Glycerol  (periplasm)
   Genes: clsB [b0789] or clsA [b1249]

10. Cardiolipin synthase (periplasmic, n-C18:1) (CLPNS181pp)
   2 Phosphatidylglycerol (dioctadec-11-enoyl, n-C18:1) ⇌ Cardiolipin (tetraoctadec-11-enoyl, n-C18:1) + Glycerol  (periplasm)
   Genes: clsB [b0789] or clsA [b1249]

11. CDP-diacylglycerol synthetase (n-C12:0) (DASYN120), EC 2.7.7.41
   CTP C9H12N3O14P3 + H+ + 1,2-didodecanoyl-sn-glycerol 3-phosphate → CDP-1,2-didodecanoylglycerol + Diphosphate  (cytosol)
   Genes: cdsA [b0175]

12. CDP-diacylglycerol synthetase (n-C14:0) (DASYN140), EC 2.7.7.41
   CTP C9H12N3O14P3 + H+ + 1,2-ditetradecanoyl-sn-glycerol 3-phosphate → CDP-1,2-ditetradecanoylglycerol + Diphosphate  (cytosol)
   Genes: cdsA [b0175]

13. CDP-diacylglycerol synthetase (n-C14:1) (DASYN141), EC 2.7.7.41
   CTP C9H12N3O14P3 + H+ + 1,2-ditetradec-7-enoyl-sn-glycerol 3-phosphate → CDP-1,2-ditetradec-7-enoylglycerol + Diphosphate  (cytosol)
   Genes: cdsA [b0175]

14. CDP-diacylglycerol synthetase (n-C18:0) (DASYN180), EC 2.7.7.41
   CTP C9H12N3O14P3 + H+ + 1,2-dioctadecanoyl-sn-glycerol 3-phosphate → CDP-1,2-dioctadecanoylglycerol + Diphosphate  (cytosol)
   Genes: cdsA [b0175]

15. CDP-diacylglycerol synthetase (n-C18:1) (DASYN181), EC 2.7.7.41
   CTP C9H12N3O14P3 + H+ + 1,2-dioctadec-11-enoyl-sn-glycerol 3-phosphate → CDP-1,2-dioctadec-11-enoylglycerol + Diphosphate  (cytosol)
   Genes: cdsA [b0175]

16. Glycerophosphodiester phosphodiesterase (Glycerophosphocholine) (GPDDA1), EC 3.1.4.2, 3.1.4.46
   Sn-Glycero-3-phosphocholine + H2O → Choline C5H14NO + Glycerol 3-phosphate + H+  (cytosol)
   Genes: ugpQ [b3449]

17. Acyl-phosphate:glycerol-3-phosphate acyltransferase (C12:0) (APG3PAT120)
   Dodecanoly-phosphate (n-C12:0) + Glycerol 3-phosphate → 1-dodecanoyl-sn-glycerol 3-phosphate + H+ + Phosphate  (cytosol)
   Genes: plsY [b3059]

18. Acyl-phosphate:glycerol-3-phosphate acyltransferase (C14:0) (APG3PAT140)
   Glycerol 3-phosphate + Tetradecanoyl-phosphate (n-C14:0) → 1-tetradecanoyl-sn-glycerol 3-phosphate + H+ + Phosphate  (cytosol)
   Genes: plsY [b3059]

19. Acyl-phosphate:glycerol-3-phosphate acyltransferase (C14:1) (APG3PAT141)
   Glycerol 3-phosphate + Tetradecanoyl-phosphate (n-C14:1) → 1-tetradec-7-enoyl-sn-glycerol 3-phosphate + H+ + Phosphate  (cytosol)
   Genes: plsY [b3059]

20. Acyl-phosphate:glycerol-3-phosphate acyltransferase (C16:0) (APG3PAT160)
   Glycerol 3-phosphate + Hexadecanoyl-phosphate (n-C16:0) → 1-hexadecanoyl-sn-glycerol 3-phosphate + H+ + Phosphate  (cytosol)
   Genes: plsY [b3059]

21. 1-hexadecanoyl-sn-glycerol 3-phosphate O-acyltransferase (n-C16:0) (AGPAT160), EC 2.3.1.51
   1-hexadecanoyl-sn-glycerol 3-phosphate + Palmitoyl-ACP (n-C16:0ACP) → Acyl carrier protein + 1,2-dihexadecanoyl-sn-glycerol 3-phosphate  (cytosol)
   Genes: plsC [b3018]

22. CDP-diacylglycerol synthetase (n-C16:0) (DASYN160), EC 2.7.7.41
   CTP C9H12N3O14P3 + H+ + 1,2-dihexadecanoyl-sn-glycerol 3-phosphate → CDP-1,2-dihexadecanoylglycerol + Diphosphate  (cytosol)
   Genes: cdsA [b0175]

23. Phosphatidylserine syntase (n-C16:0) (PSSA160), EC 2.7.8.8
   CDP-1,2-dihexadecanoylglycerol + L-Serine → CMP C9H12N3O8P + H+ + Phosphatidylserine (dihexadecanoyl, n-C16:0)  (cytosol)
   Genes: pssA [b2585]

24. Phosphatidylserine decarboxylase (n-C16:0) (PSD160), EC 4.1.1.65
   H+ + Phosphatidylserine (dihexadecanoyl, n-C16:0) → CO2 + Phosphatidylethanolamine (dihexadecanoyl, n-C16:0)  (cytosol)
   Genes: psd [b4160]

25. Acyl-phosphate:glycerol-3-phosphate acyltransferase (C16:1) (APG3PAT161)
   Glycerol 3-phosphate + Hexadecanoyl-phosphate (n-C16:1) → 1-hexadec-9-enoyl-sn-glycerol 3-phosphate + H+ + Phosphate  (cytosol)
   Genes: plsY [b3059]

26. 1-hexadec-7-enoyl-sn-glycerol 3-phosphate O-acyltransferase (n-C16:1) (AGPAT161), EC 2.3.1.51
   1-hexadec-9-enoyl-sn-glycerol 3-phosphate + Cis-hexadec-9-enoyl-[acyl-carrier protein] (n-C16:1) → Acyl carrier protein + 1,2-dihexadec-9-enoyl-sn-glycerol 3-phosphate  (cytosol)
   Genes: plsC [b3018]

27. CDP-diacylglycerol synthetase (n-C16:1) (DASYN161), EC 2.7.7.41
   CTP C9H12N3O14P3 + H+ + 1,2-dihexadec-9-enoyl-sn-glycerol 3-phosphate → CDP-1,2-dihexadec-9-enoylglycerol + Diphosphate  (cytosol)
   Genes: cdsA [b0175]

28. Phosphatidylserine syntase (n-C16:1) (PSSA161), EC 2.7.8.8
   CDP-1,2-dihexadec-9-enoylglycerol + L-Serine → CMP C9H12N3O8P + H+ + Phosphatidylserine (dihexadec-9-enoyl, n-C16:1)  (cytosol)
   Genes: pssA [b2585]

29. Phosphatidylserine decarboxylase (n-C16:1) (PSD161), EC 4.1.1.65
   H+ + Phosphatidylserine (dihexadec-9-enoyl, n-C16:1) → CO2 + Phosphatidylethanolamine (dihexadec-9enoyl, n-C16:1)  (cytosol)
   Genes: psd [b4160]

30. Cyclopropane fatty acid synthase (Phosphatidylethanolamine, n-C16:0) (CFAS160E), EC 2.1.1.79
   2 S-Adenosyl-L-methionine + Phosphatidylethanolamine (dihexadec-9enoyl, n-C16:1) → 2 S-Adenosyl-L-homocysteine + Cyclopropane phosphatidylethanolamine (dihexadec-9,10-cyclo-anoyl, n-C16:0 cyclo) + 2 H+  (cytosol)
   Genes: cfa [b1661]

31. Acyl-phosphate:glycerol-3-phosphate acyltransferase (C18:0) (APG3PAT180)
   Glycerol 3-phosphate + Octadecanoyl-phosphate (n-C18:0) → 1-octadecanoyl-sn-glycerol 3-phosphate + H+ + Phosphate  (cytosol)
   Genes: plsY [b3059]

32. Acyl-phosphate:glycerol-3-phosphate acyltransferase (C18:1) (APG3PAT181)
   Glycerol 3-phosphate + Octadecanoyl-phosphate (n-C18:1) → 1-octadec-11-enoyl-sn-glycerol 3-phosphate + H+ + Phosphate  (cytosol)
   Genes: plsY [b3059]

33. Glycerol-3-phosphate acyltransferase (C16:0) (G3PAT160), EC 2.3.1.15
   Glycerol 3-phosphate + Palmitoyl-ACP (n-C16:0ACP) → 1-hexadecanoyl-sn-glycerol 3-phosphate + Acyl carrier protein  (cytosol)
   Genes: acpP [b1094] and plsB [b4041]

34. Glycerol-3-phosphate acyltransferase (C16:1) (G3PAT161), EC 2.3.1.15
   Glycerol 3-phosphate + Cis-hexadec-9-enoyl-[acyl-carrier protein] (n-C16:1) → 1-hexadec-9-enoyl-sn-glycerol 3-phosphate + Acyl carrier protein  (cytosol)
   Genes: acpP [b1094] and plsB [b4041]

35. Glycerophosphodiester phosphodiesterase (Glycerophosphoserine) (GPDDA3), EC 3.1.4.46
   Glycerophosphoserine + H2O → Glycerol 3-phosphate + H+ + L-Serine  (cytosol)
   Genes: ugpQ [b3449]

36. Glycerophosphodiester phosphodiesterase (Glycerophosphoinositol) (GPDDA5), EC 3.1.4.44
   Sn-Glycero-3-phospho-1-inositol + H2O → Glycerol 3-phosphate + H+ + Myo-Inositol  (cytosol)
   Genes: ugpQ [b3449]

37. Lysophospholipase L2 (2-acylglycerophosphotidate, n-C12:0) (LPLIPAL2A120), EC 3.1.1.5
   2-dodecanoyl-sn-glycerol 3-phosphate + H2O → Dodecanoate (n-C12:0) + Glycerol 3-phosphate + 2 H+  (cytosol)
   Genes: pldB [b3825]

38. Lysophospholipase L2 (2-acylglycerophosphotidate, n-C14:0) (LPLIPAL2A140), EC 3.1.1.5
   2-tetradecanoyl-sn-glycerol 3-phosphate + H2O → Glycerol 3-phosphate + 2 H+ + Tetradecanoate (n-C14:0)  (cytosol)
   Genes: pldB [b3825]

39. Lysophospholipase L2 (2-acylglycerophosphotidate, n-C14:1) (LPLIPAL2A141), EC 3.1.1.5
   2-tetradec-7-enoyl-sn-glycerol 3-phosphate + H2O → Glycerol 3-phosphate + 2 H+ + Tetradecenoate (n-C14:1)  (cytosol)
   Genes: pldB [b3825]

40. Lysophospholipase L2 (2-acylglycerophosphotidate, n-C16:0) (LPLIPAL2A160), EC 3.1.1.5
   2-hexadecanoyl-sn-glycerol 3-phosphate + H2O → Glycerol 3-phosphate + 2 H+ + Hexadecanoate (n-C16:0)  (cytosol)
   Genes: pldB [b3825]

41. Lysophospholipase L2 (2-acylglycerophosphotidate, n-C16:1) (LPLIPAL2A161)
   2-hexadec-9-enoyl-sn-glycerol 3-phosphate + H2O → Glycerol 3-phosphate + 2 H+ + Hexadecenoate (n-C16:1)  (cytosol)
   Genes: pldB [b3825]

42. Lysophospholipase L2 (2-acylglycerophosphotidate, n-C18:0) (LPLIPAL2A180), EC 3.1.1.5
   2-octadecanoyl-sn-glycerol 3-phosphate + H2O → Glycerol 3-phosphate + 2 H+ + Octadecanoate (n-C18:0)  (cytosol)
   Genes: pldB [b3825]

43. Lysophospholipase L2 (2-acylglycerophosphotidate, n-C18:1) (LPLIPAL2A181)
   2-octadec-11-enoyl-sn-glycerol 3-phosphate + H2O → Glycerol 3-phosphate + 2 H+ + Octadecenoate (n-C18:1)  (cytosol)
   Genes: pldB [b3825]

44. Lysophospholipase L2 (acyltransferase, 2-acyl-glycerophosphoethanolamine, n-C12:0) (LPLIPAL2ATE120)
   2-Acyl-sn-glycero-3-phosphoethanolamine (n-C12:0) + Phosphatidylglycerol (didodecanoyl, n-C12:0) → Acyl phosphatidylglycerol (n-C12:0) + Sn-Glycero-3-phosphoethanolamine  (cytosol)
   Genes: pldB [b3825]

45. Glycerophosphodiester phosphodiesterase (Glycerophosphoethanolamine) (GPDDA2), EC 3.1.4.2, 3.1.4.46
   Sn-Glycero-3-phosphoethanolamine + H2O → Ethanolamine + Glycerol 3-phosphate + H+  (cytosol)
   Genes: ugpQ [b3449]

46. Lysophospholipase L2 (acyltransferase, 2-acyl-glycerophosphoethanolamine, n-C14:0) (LPLIPAL2ATE140)
   2-Acyl-sn-glycero-3-phosphoethanolamine (n-C14:0) + Phosphatidylglycerol (ditetradecanoyl, n-C14:0) → Acyl phosphatidylglycerol (n-C14:0) + Sn-Glycero-3-phosphoethanolamine  (cytosol)
   Genes: pldB [b3825]

47. Lysophospholipase L2 (acyltransferase, 2-acyl-glycerophosphoethanolamine, n-C14:1) (LPLIPAL2ATE141)
   2-Acyl-sn-glycero-3-phosphoethanolamine (n-C14:1) + Phosphatidylglycerol (ditetradec-7-enoyl, n-C14:1) → Acyl phosphatidylglycerol (n-C14:1) + Sn-Glycero-3-phosphoethanolamine  (cytosol)
   Genes: pldB [b3825]

48. Lysophospholipase L2 (acyltransferase, 2-acyl-glycerophosphoethanolamine, n-C16:0) (LPLIPAL2ATE160)
   2-Acyl-sn-glycero-3-phosphoethanolamine (n-C16:0) + Phosphatidylglycerol (dihexadecanoyl, n-C16:0) → Acyl phosphatidylglycerol (n-C16:0) + Sn-Glycero-3-phosphoethanolamine  (cytosol)
   Genes: pldB [b3825]

49. Lysophospholipase L2 (acyltransferase, 2-acyl-glycerophosphoethanolamine, n-C16:1) (LPLIPAL2ATE161)
   2-Acyl-sn-glycero-3-phosphoethanolamine (n-C16:1) + Phosphatidylglycerol (dihexadec-9-enoyl, n-C16:1) → Acyl phosphatidylglycerol (n-C16:1) + Sn-Glycero-3-phosphoethanolamine  (cytosol)
   Genes: pldB [b3825]

50. Lysophospholipase L2 (acyltransferase, 2-acyl-glycerophosphoethanolamine, n-C18:0) (LPLIPAL2ATE180)
   2-Acyl-sn-glycero-3-phosphoethanolamine (n-C18:0) + Phosphatidylglycerol (dioctadecanoyl, n-C18:0) → Acyl phosphatidylglycerol (n-C18:0) + Sn-Glycero-3-phosphoethanolamine  (cytosol)
   Genes: pldB [b3825]

51. Lysophospholipase L2 (acyltransferase, 2-acyl-glycerophosphoethanolamine, n-C18:1) (LPLIPAL2ATE181)
   2-Acyl-sn-glycero-3-phosphoethanolamine (n-C18:1) + Phosphatidylglycerol (dioctadec-11-enoyl, n-C18:1) → Acyl phosphatidylglycerol (n-C18:1) + Sn-Glycero-3-phosphoethanolamine  (cytosol)
   Genes: pldB [b3825]

52. Lysophospholipase L2 (acyltransferase, 2-acyl-glycerophosphoglycerol, n-C12:0) (LPLIPAL2ATG120)
   2-Acyl-sn-glycero-3-phosphoglycerol (n-C12:0) + Phosphatidylglycerol (didodecanoyl, n-C12:0) → Acyl phosphatidylglycerol (n-C12:0) + Glycerophosphoglycerol  (cytosol)
   Genes: pldB [b3825]

53. Glycerophosphodiester phosphodiesterase (Glycerophosphoglycerol) (GPDDA4), EC 3.1.4.46
   Glycerophosphoglycerol + H2O → Glycerol 3-phosphate + Glycerol + H+  (cytosol)
   Genes: ugpQ [b3449]

54. Lysophospholipase L2 (acyltransferase, 2-acyl-glycerophosphoglycerol, n-C14:0) (LPLIPAL2ATG140)
   2-Acyl-sn-glycero-3-phosphoglycerol (n-C14:0) + Phosphatidylglycerol (ditetradecanoyl, n-C14:0) → Acyl phosphatidylglycerol (n-C14:0) + Glycerophosphoglycerol  (cytosol)
   Genes: pldB [b3825]

55. Lysophospholipase L2 (acyltransferase, 2-acyl-glycerophosphoglycerol, n-C14:1) (LPLIPAL2ATG141)
   2-Acyl-sn-glycero-3-phosphoglycerol (n-C14:1) + Phosphatidylglycerol (ditetradec-7-enoyl, n-C14:1) → Acyl phosphatidylglycerol (n-C14:1) + Glycerophosphoglycerol  (cytosol)
   Genes: pldB [b3825]

56. Lysophospholipase L2 (acyltransferase, 2-acyl-glycerophosphoglycerol, n-C16:0) (LPLIPAL2ATG160)
   2-Acyl-sn-glycero-3-phosphoglycerol (n-C16:0) + Phosphatidylglycerol (dihexadecanoyl, n-C16:0) → Acyl phosphatidylglycerol (n-C16:0) + Glycerophosphoglycerol  (cytosol)
   Genes: pldB [b3825]

57. Lysophospholipase L2 (acyltransferase, 2-acyl-glycerophosphoglycerol, n-C16:1) (LPLIPAL2ATG161)
   2-Acyl-sn-glycero-3-phosphoglycerol (n-C16:1) + Phosphatidylglycerol (dihexadec-9-enoyl, n-C16:1) → Acyl phosphatidylglycerol (n-C16:1) + Glycerophosphoglycerol  (cytosol)
   Genes: pldB [b3825]

58. Lysophospholipase L2 (acyltransferase, 2-acyl-glycerophosphoglycerol, n-C18:0) (LPLIPAL2ATG180)
   2-Acyl-sn-glycero-3-phosphoglycerol (n-C18:0) + Phosphatidylglycerol (dioctadecanoyl, n-C18:0) → Acyl phosphatidylglycerol (n-C18:0) + Glycerophosphoglycerol  (cytosol)
   Genes: pldB [b3825]

59. Lysophospholipase L2 (acyltransferase, 2-acyl-glycerophosphoglycerol, n-C18:1) (LPLIPAL2ATG181)
   2-Acyl-sn-glycero-3-phosphoglycerol (n-C18:1) + Phosphatidylglycerol (dioctadec-11-enoyl, n-C18:1) → Acyl phosphatidylglycerol (n-C18:1) + Glycerophosphoglycerol  (cytosol)
   Genes: pldB [b3825]

60. Lysophospholipase L2 (2-acylglycerophosphoethanolamine, n-C12:0) (LPLIPAL2E120)
   2-Acyl-sn-glycero-3-phosphoethanolamine (n-C12:0) + H2O → Dodecanoate (n-C12:0) + Sn-Glycero-3-phosphoethanolamine + H+  (cytosol)
   Genes: pldB [b3825]

61. Lysophospholipase L2 (2-acylglycerophosphoethanolamine, n-C14:0) (LPLIPAL2E140)
   2-Acyl-sn-glycero-3-phosphoethanolamine (n-C14:0) + H2O → Sn-Glycero-3-phosphoethanolamine + H+ + Tetradecanoate (n-C14:0)  (cytosol)
   Genes: pldB [b3825]

62. Lysophospholipase L2 (2-acylglycerophosphoethanolamine, n-C14:1) (LPLIPAL2E141)
   2-Acyl-sn-glycero-3-phosphoethanolamine (n-C14:1) + H2O → Sn-Glycero-3-phosphoethanolamine + H+ + Tetradecenoate (n-C14:1)  (cytosol)
   Genes: pldB [b3825]

63. Lysophospholipase L2 (2-acylglycerophosphoethanolamine, n-C16:0) (LPLIPAL2E160), EC 3.1.1.5
   2-Acyl-sn-glycero-3-phosphoethanolamine (n-C16:0) + H2O → Sn-Glycero-3-phosphoethanolamine + H+ + Hexadecanoate (n-C16:0)  (cytosol)
   Genes: pldB [b3825]

64. Lysophospholipase L2 (2-acylglycerophosphoethanolamine, n-C16:1) (LPLIPAL2E161)
   2-Acyl-sn-glycero-3-phosphoethanolamine (n-C16:1) + H2O → Sn-Glycero-3-phosphoethanolamine + H+ + Hexadecenoate (n-C16:1)  (cytosol)
   Genes: pldB [b3825]

65. Lysophospholipase L2 (2-acylglycerophosphoethanolamine, n-C18:0) (LPLIPAL2E180), EC 3.1.1.5
   2-Acyl-sn-glycero-3-phosphoethanolamine (n-C18:0) + H2O → Sn-Glycero-3-phosphoethanolamine + H+ + Octadecanoate (n-C18:0)  (cytosol)
   Genes: pldB [b3825]

66. Lysophospholipase L2 (2-acylglycerophosphoethanolamine, n-C18:1) (LPLIPAL2E181)
   2-Acyl-sn-glycero-3-phosphoethanolamine (n-C18:1) + H2O → Sn-Glycero-3-phosphoethanolamine + H+ + Octadecenoate (n-C18:1)  (cytosol)
   Genes: pldB [b3825]

67. Lysophospholipase L2 (2-acylglycerophosphoglycerol, n-C12:0) (LPLIPAL2G120)
   2-Acyl-sn-glycero-3-phosphoglycerol (n-C12:0) + H2O → Dodecanoate (n-C12:0) + Glycerophosphoglycerol + H+  (cytosol)
   Genes: pldB [b3825]

68. Lysophospholipase L2 (2-acylglycerophosphoglycerol, n-C14:0) (LPLIPAL2G140)
   2-Acyl-sn-glycero-3-phosphoglycerol (n-C14:0) + H2O → Glycerophosphoglycerol + H+ + Tetradecanoate (n-C14:0)  (cytosol)
   Genes: pldB [b3825]

69. Lysophospholipase L2 (2-acylglycerophosphoglycerol, n-C14:1) (LPLIPAL2G141)
   2-Acyl-sn-glycero-3-phosphoglycerol (n-C14:1) + H2O → Glycerophosphoglycerol + H+ + Tetradecenoate (n-C14:1)  (cytosol)
   Genes: pldB [b3825]

70. Lysophospholipase L2 (2-acylglycerophosphoglycerol, n-C16:0) (LPLIPAL2G160)
   2-Acyl-sn-glycero-3-phosphoglycerol (n-C16:0) + H2O → Glycerophosphoglycerol + H+ + Hexadecanoate (n-C16:0)  (cytosol)
   Genes: pldB [b3825]

71. Lysophospholipase L2 (2-acylglycerophosphoglycerol, n-C16:1) (LPLIPAL2G161)
   2-Acyl-sn-glycero-3-phosphoglycerol (n-C16:1) + H2O → Glycerophosphoglycerol + H+ + Hexadecenoate (n-C16:1)  (cytosol)
   Genes: pldB [b3825]

72. Lysophospholipase L2 (2-acylglycerophosphoglycerol, n-C18:0) (LPLIPAL2G180)
   2-Acyl-sn-glycero-3-phosphoglycerol (n-C18:0) + H2O → Glycerophosphoglycerol + H+ + Octadecanoate (n-C18:0)  (cytosol)
   Genes: pldB [b3825]

73. Lysophospholipase L2 (2-acylglycerophosphoglycerol, n-C18:1) (LPLIPAL2G181)
   2-Acyl-sn-glycero-3-phosphoglycerol (n-C18:1) + H2O → Glycerophosphoglycerol + H+ + Octadecenoate (n-C18:1)  (cytosol)
   Genes: pldB [b3825]

74. Phosphatidylserine decarboxylase (n-C12:0) (PSD120), EC 4.1.1.65
   H+ + Phosphatidylserine (didodecanoyl, n-C12:0) → CO2 + Phosphatidylethanolamine (didodecanoyl, n-C12:0)  (cytosol)
   Genes: psd [b4160]

75. Phosphatidylserine decarboxylase (n-C14:0) (PSD140)
   H+ + Phosphatidylserine (ditetradecanoyl, n-C14:0) → CO2 + Phosphatidylethanolamine (ditetradecanoyl, n-C14:0)  (cytosol)
   Genes: psd [b4160]

76. Phosphatidylserine decarboxylase (n-C14:1) (PSD141)
   H+ + Phosphatidylserine (ditetradec-7-enoyl, n-C14:1) → CO2 + Phosphatidylethanolamine (ditetradec-7-enoyl, n-C14:1)  (cytosol)
   Genes: psd [b4160]

77. Phosphatidylserine decarboxylase (n-C18:0) (PSD180), EC 4.1.1.65
   H+ + Phosphatidylserine (dioctadecanoyl, n-C18:0) → CO2 + Phosphatidylethanolamine (dioctadecanoyl, n-C18:0)  (cytosol)
   Genes: psd [b4160]

78. Phosphatidylserine decarboxylase (n-C18:1) (PSD181), EC 4.1.1.65
   H+ + Phosphatidylserine (dioctadec-11-enoyl, n-C18:1) → CO2 + Phosphatidylethanolamine (dioctadec-11-enoyl, n-C18:1)  (cytosol)
   Genes: psd [b4160]

79. Cyclopropane fatty acid synthase (Phosphatidylethanolamine, n-C18:0) (CFAS180E), EC 2.1.1.79
   2 S-Adenosyl-L-methionine + Phosphatidylethanolamine (dioctadec-11-enoyl, n-C18:1) → 2 S-Adenosyl-L-homocysteine + Cyclopropane phosphatidylethanolamine (dioctadec-11,12-cyclo-anoyl, n-C18:0 cyclo) + 2 H+  (cytosol)
   Genes: cfa [b1661]